Gut microbiome atlas model msp_0390: D-Arginine and D-ornithine metabolism
Organism: Bacteroides sp. CAG:1076 (metagenomic species pangenome msp_0390)
3 reactions.
The model file names no subsystems; reactions are grouped by the subsystem or pathway that their identifiers have in BiGG, VMH, KEGG or MetaCyc, so a group may be only a fragment of its pathway.

reaction | equation | compartment | EC | gene rule | PMID
D-threo-2,4-diaminopentanoate:NADP+ oxidoreductase(phosphorylating) | H2O + NADP + 2,4-Diaminopentanoate <-> NADPH + NH3 + H+ + 2-Amino-4-oxopentanoate | cytosol | 1.2.1.12, 1.4.1.12 | - | -
D-Ornithine:2-oxoglutarate aminotransferase | D-Ornithine + 2-Oxo acid <-> H+ + 2-Oxo-5-aminovalerate + D-Amino acid | cytosol | 2.6.1.21 | - | -
D-Arginine:2-oxoglutarate aminotransferase | D-Arginine + 2-Oxo acid <-> H+ + 2-Oxo-5-guanidinopentanoate + D-Amino acid | cytosol | 2.6.1.21 | - | -